blankName (saracardoso/Metabolic_Models): Estrogen metabolism
Organism: Homo sapiens
62 reactions and 71 genes.

reaction | equation | compartment | EC | gene rule | PMID
MAR02029 | 2 H+ + O2 + testosterone -> 19-hydroxytestosterone + H2O | cytosol | 1.14.14.1 | CYP3A43 or CYP2D6 or CYP3A5 or CYP2C18 or CYP2E1 or CYP2J2 or CYP19A1 or CYP1B1 or CYP2C9 or CYP2C8 or CYP1A1 or CYP1A2 or CYP4B1 or CYP2U1 or CYP3A4 or CYP3A7 or CYP2C19 or CYP2S1 or CYP4F11 or CYP4Z1 or CYP4F12 or CYP4X1 or CYP4F8 or CYP2B6 or CYP2F1 or CYP2A13 or CYP2A7 or CYP2A6 or CYP3A7-CYP3A51P | -
MAR02030 | 19-hydroxytestosterone + 2 H+ + O2 -> 19-oxo-testosterone + 2 H2O | cytosol | 1.14.14.1 | CYP3A43 or CYP2D6 or CYP3A5 or CYP2C18 or CYP2E1 or CYP2J2 or CYP19A1 or CYP1B1 or CYP2C9 or CYP2C8 or CYP1A1 or CYP1A2 or CYP4B1 or CYP2U1 or CYP3A4 or CYP3A7 or CYP2C19 or CYP2S1 or CYP4F11 or CYP4Z1 or CYP4F12 or CYP4X1 or CYP4F8 or CYP2B6 or CYP2F1 or CYP2A13 or CYP2A7 or CYP2A6 or CYP3A7-CYP3A51P | -
MAR02031 | 19-oxo-testosterone + NADPH + O2 -> estradiol-17beta + formate + H2O + NADP+ | cytosol | 1.14.14.1 | CYP3A43 or CYP2D6 or CYP3A5 or CYP2C18 or CYP2E1 or CYP2J2 or CYP19A1 or CYP1B1 or CYP2C9 or CYP2C8 or CYP1A1 or CYP1A2 or CYP4B1 or CYP2U1 or CYP3A4 or CYP3A7 or CYP2C19 or CYP2S1 or CYP4F11 or CYP4Z1 or CYP4F12 or CYP4X1 or CYP4F8 or CYP2B6 or CYP2F1 or CYP2A13 or CYP2A7 or CYP2A6 or CYP3A7-CYP3A51P | -
MAR02042 | estradiol-17beta + H+ + NADPH + O2 -> 2-hydroxyestradiol-17beta + H2O + NADP+ | cytosol | 1.14.14.1 | CYP3A43 or CYP2D6 or CYP3A5 or CYP2C18 or CYP2E1 or CYP2J2 or CYP19A1 or CYP1B1 or CYP2C9 or CYP2C8 or CYP1A1 or CYP1A2 or CYP4B1 or CYP2U1 or CYP3A4 or CYP3A7 or CYP2C19 or CYP2S1 or CYP4F11 or CYP4Z1 or CYP4F12 or CYP4X1 or CYP4F8 or CYP2B6 or CYP2F1 or CYP2A13 or CYP2A7 or CYP2A6 | 9380738
MAR02044 | 2-hydroxy-3-methoxy-17beta-estradiol + H+ + SAH <-> 2-hydroxyestradiol-17beta + SAM | cytosol | 2.1.1.6 | COMT or LRRC51 or TOMT | 9380738, 11559542, 9380738, 11559542, 11559542, 9380738, 9380738, 11559542
MAR02045 | 2-hydroxyestradiol-17beta + SAM <-> 2-methoxyestradiol-17beta + H+ + SAH | cytosol | 2.1.1.6 | COMT or LRRC51 or TOMT | 11559542
MAR02099 | 17beta-estradiol-2,3-semiquinone + 2 H2O <-> 2-hydroxyestradiol-17beta + H+ + H2O2 | cytosol | 1.11.1.7, 1.11.1.8, 1.11.2.2 | MPO or TPO or PRDX6 or EPX or LPO | -
MAR02046 | estradiol-17beta + H+ + NADPH + O2 -> 4-hydroxy-17beta-estradiol + H2O + NADP+ | cytosol | 1.14.13.67 | CYP3A4 | 1449532, 9380738, 9380738, 1449532, 1449532, 9380738, 9380738, 1449532
MAR02048 | 4-hydroxy-17beta-estradiol + SAM <-> 4-methoxy-17beta-estradiol + H+ + SAH | cytosol | 2.1.1.6 | COMT or LRRC51 or TOMT | 9380738, 11559542, 11559542, 11559542, 11559542, 9380738, 9380738, 9380738
MAR02088 | 17beta-estradiol-3,4-semiquinone + 2 H2O <-> 4-hydroxy-17beta-estradiol + H2O2 | cytosol | 1.11.1.7, 1.11.1.8, 1.11.2.2 | MPO or TPO or PRDX6 or EPX or LPO | -
MAR02032 | 4-androstene-3,17-dione + 2 H+ + O2 -> 19-hydroxyandrostenedione + H2O | cytosol | 1.14.14.1 | CYP3A43 or CYP2D6 or CYP3A5 or CYP2C18 or CYP2E1 or CYP2J2 or CYP19A1 or CYP1B1 or CYP2C9 or CYP2C8 or CYP1A1 or CYP1A2 or CYP4B1 or CYP2U1 or CYP3A4 or CYP3A7 or CYP2C19 or CYP2S1 or CYP4F11 or CYP4Z1 or CYP4F12 or CYP4X1 or CYP4F8 or CYP2B6 or CYP2F1 or CYP2A13 or CYP2A7 or CYP2A6 or CYP3A7-CYP3A51P | -
MAR02033 | 19-hydroxyandrostenedione + 2 H+ + O2 -> 19-oxoandrostenedione + 2 H2O | cytosol | 1.14.14.1 | CYP3A43 or CYP2D6 or CYP3A5 or CYP2C18 or CYP2E1 or CYP2J2 or CYP19A1 or CYP1B1 or CYP2C9 or CYP2C8 or CYP1A1 or CYP1A2 or CYP4B1 or CYP2U1 or CYP3A4 or CYP3A7 or CYP2C19 or CYP2S1 or CYP4F11 or CYP4Z1 or CYP4F12 or CYP4X1 or CYP4F8 or CYP2B6 or CYP2F1 or CYP2A13 or CYP2A7 or CYP2A6 or CYP3A7-CYP3A51P | -
MAR02034 | 19-oxoandrostenedione + NADPH + O2 -> estrone + formate + H2O + NADP+ | cytosol | 1.14.14.1 | CYP3A43 or CYP2D6 or CYP3A5 or CYP2C18 or CYP2E1 or CYP2J2 or CYP19A1 or CYP1B1 or CYP2C9 or CYP2C8 or CYP1A1 or CYP1A2 or CYP4B1 or CYP2U1 or CYP3A4 or CYP3A7 or CYP2C19 or CYP2S1 or CYP4F11 or CYP4Z1 or CYP4F12 or CYP4X1 or CYP4F8 or CYP2B6 or CYP2F1 or CYP2A13 or CYP2A7 or CYP2A6 or CYP3A7-CYP3A51P | -
MAR02036 | estrone + H+ + NADPH -> estradiol-17beta + NADP+ | cytosol | 1.1.1.62 | HSD17B6 or HSD17B2 or HSD17B1 or HSD17B7 or HSD17B12 or HSD17B11 or HSD17B8 | 19027824 Closed in the default model.
MAR02037 | estrone + PAPS -> estrone 3-sulfate + H+ + PAP | cytosol | 2.8.2.4 | SULT1E1 or SULT1A1 or SULT1A3 | -
MAR02038 | estrone 3-sulfate + H2O -> estrone + H+ + sulfate | cytosol | 3.1.6.1, 3.1.6.2 | ARSD or STS or ARSL | - Closed in the default model.
MAR02049 | estrone + H+ + NADPH + O2 -> 4-hydroxyestrone + H2O + NADP+ | cytosol | 1.14.13.67 | CYP3A4 | 9380738, 1449532, 9380738, 9380738, 9380738, 1449532, 1449532, 1449532
MAR02052 | 4-hydroxyestrone + SAM <-> 4-methoxyestrone + H+ + SAH | cytosol | 2.1.1.6 | COMT or LRRC51 or TOMT | 9380738, 11559542, 11559542, 11559542, 9380738, 11559542, 9380738, 9380738
MAR02076 | 4-hydroxyestrone + H+ + H2O2 <-> estrone-3,4-semiquinone + 2 H2O | cytosol | 1.11.1.7, 1.11.1.8, 1.11.2.2 | MPO or TPO or PRDX6 or EPX or LPO | -
MAR02079 | estrone-3,4-semiquinone + O2 -> estrone-3,4-quinone + H+ + O2- | cytosol | - | - | 9380738, 9380738, 9380738
MAR02083 | 4-hydroxyestrone-2-S-glutathione <-> estrone-3,4-quinone + GSH | cytosol | 2.5.1.18 | MGST1 or GSTO2 or GSTP1 or MGST2 or GSTT2 or GSTZ1 or GSTT2B or GSTM1 or GSTM5 or GSTM3 or MGST3 or GSTO1 or HPGDS or GSTM4 or GSTA4 or GSTA3 or GSTA5 or GSTK1 or GSTM2 or GSTA1 or GSTA2 | 9380738, 12119004, 12119004, 12119004, 9380738, 12119004, 9380738, 9380738
MAR02068 | 2-hydroxyestrone-1-S-glutathione <-> estrone-2,3-quinone + GSH | cytosol | 2.5.1.18 | MGST1 or GSTO2 or GSTP1 or MGST2 or GSTT2 or GSTZ1 or GSTT2B or GSTM1 or GSTM5 or GSTM3 or MGST3 or GSTO1 or HPGDS or GSTM4 or GSTA4 or GSTA3 or GSTA5 or GSTK1 or GSTM2 or GSTA1 or GSTA2 | 9380738, 12119004, 12119004, 12119004, 12119004, 9380738, 9380738, 9380738
MAR02072 | 2-hydroxyestrone-4-S-glutathione <-> estrone-2,3-quinone + GSH | cytosol | 2.5.1.18 | MGST1 or GSTO2 or GSTP1 or MGST2 or GSTT2 or GSTZ1 or GSTT2B or GSTM1 or GSTM5 or GSTM3 or MGST3 or GSTO1 or HPGDS or GSTM4 or GSTA4 or GSTA3 or GSTA5 or GSTK1 or GSTM2 or GSTA1 or GSTA2 | 9380738
MAR02095 | 17beta-estradiol-3,4-quinone + GSH <-> 4-hydroxy-17beta-estradiol-2-S-glutathione | cytosol | 2.5.1.18 | MGST1 or GSTO2 or GSTP1 or MGST2 or GSTT2 or GSTZ1 or GSTT2B or GSTM1 or GSTM5 or GSTM3 or MGST3 or GSTO1 or HPGDS or GSTM4 or GSTA4 or GSTA3 or GSTA5 or GSTK1 or GSTM2 or GSTA1 or GSTA2 | 12119004, 9380738, 9380738, 12119004, 9380738, 12119004, 9380738, 12119004
MAR02106 | 17beta-estradiol-2,3-quinone + GSH <-> 2-hydroxy-17beta-estradiol-4-S-glutathione | cytosol | 2.5.1.18 | MGST1 or GSTO2 or GSTP1 or MGST2 or GSTT2 or GSTZ1 or GSTT2B or GSTM1 or GSTM5 or GSTM3 or MGST3 or GSTO1 or HPGDS or GSTM4 or GSTA4 or GSTA3 or GSTA5 or GSTK1 or GSTM2 or GSTA1 or GSTA2 | 9705753
MAR02110 | 17beta-estradiol-2,3-quinone + GSH <-> 2-hydroxy-17beta-estradiol-1-S-glutathione | cytosol | 2.5.1.18 | MGST1 or GSTO2 or GSTP1 or MGST2 or GSTT2 or GSTZ1 or GSTT2B or GSTM1 or GSTM5 or GSTM3 or MGST3 or GSTO1 or HPGDS or GSTM4 or GSTA4 or GSTA3 or GSTA5 or GSTK1 or GSTM2 or GSTA1 or GSTA2 | 9380738
MAR02053 | estrone + H+ + NADPH + O2 -> 16alpha-hydroxyestrone + H2O + NADP+ | cytosol | 1.14.14.1 | CYP3A43 or CYP2D6 or CYP3A5 or CYP2C18 or CYP2E1 or CYP2J2 or CYP19A1 or CYP1B1 or CYP2C9 or CYP2C8 or CYP1A1 or CYP1A2 or CYP4B1 or CYP2U1 or CYP3A4 or CYP3A7 or CYP2C19 or CYP2S1 or CYP4F11 or CYP4Z1 or CYP4F12 or CYP4X1 or CYP4F8 or CYP2B6 or CYP2F1 or CYP2A13 or CYP2A7 or CYP2A6 | 12038704, 10337002
MAR02055 | estrone + H+ + NADPH + O2 -> 2-hydroxyestrone + H2O + NADP+ | cytosol | 1.14.13.67 | CYP3A4 | 9380738, 1449532, 9380738, 1449532, 9380738, 1449532, 9380738, 1449532
MAR02058 | 2-hydroxyestrone + SAM <-> 2-methoxyestrone + H+ + SAH | cytosol | 2.1.1.6 | COMT or LRRC51 or TOMT | 11559542, 9380738, 11559542, 9380738, 9380738, 11559542, 11559542, 9380738
MAR02060 | 2-hydroxy-3-methoxyestrone + H+ + SAH <-> 2-hydroxyestrone + SAM | cytosol | 2.1.1.6 | COMT or LRRC51 or TOMT | 9380738, 9380738, 11559542, 11559542, 9380738, 9380738, 11559542, 11559542
MAR02061 | 2-hydroxyestrone + H+ + H2O2 <-> estrone-2,3-semiquinone + 2 H2O | cytosol | 1.11.1.7, 1.11.1.8, 1.11.2.2 | MPO or TPO or PRDX6 or EPX or LPO | -
MAR02064 | estrone-2,3-semiquinone + O2 -> estrone-2,3-quinone + H+ + O2- | cytosol | - | - | 9380738, 9380738, 9380738
MAR02043 | estradiol-17beta + H+ + NADPH + O2 -> 2-hydroxyestradiol-17beta + H2O + NADP+ | endoplasmic reticulum | 1.14.14.1 | CYP3A43 or CYP2D6 or CYP3A5 or CYP2C18 or CYP2E1 or CYP2J2 or CYP19A1 or CYP1B1 or CYP2C9 or CYP2C8 or CYP1A1 or CYP1A2 or CYP4B1 or CYP2U1 or CYP3A4 or CYP3A7 or CYP2C19 or CYP2S1 or CYP4F11 or CYP4Z1 or CYP4F12 or CYP4X1 or CYP4F8 or CYP2B6 or CYP2F1 or CYP2A13 or CYP2A7 or CYP2A6 | 9380738
MAR02047 | estradiol-17beta + H+ + NADPH + O2 -> 4-hydroxy-17beta-estradiol + H2O + NADP+ | endoplasmic reticulum | 1.14.13.67 | CYP3A4 | 1449532, 9380738, 9380738, 1449532, 1449532, 9380738, 9380738, 1449532 Closed in the default model.
MAR02051 | estrone + H+ + NADPH + O2 -> 4-hydroxyestrone + H2O + NADP+ | endoplasmic reticulum | 1.14.13.67 | CYP3A4 | 9380738, 1449532, 9380738, 9380738, 9380738, 1449532, 1449532, 1449532
MAR02078 | 4-hydroxyestrone + H+ + H2O2 <-> estrone-3,4-semiquinone + 2 H2O | endoplasmic reticulum | 1.11.1.7, 1.11.1.8, 1.11.2.2 | MPO or TPO or PRDX6 or EPX or LPO | -
MAR02054 | estrone + H+ + NADPH + O2 -> 16alpha-hydroxyestrone + H2O + NADP+ | endoplasmic reticulum | 1.14.14.1 | CYP3A43 or CYP2D6 or CYP3A5 or CYP2C18 or CYP2E1 or CYP2J2 or CYP19A1 or CYP1B1 or CYP2C9 or CYP2C8 or CYP1A1 or CYP1A2 or CYP4B1 or CYP2U1 or CYP3A4 or CYP3A7 or CYP2C19 or CYP2S1 or CYP4F11 or CYP4Z1 or CYP4F12 or CYP4X1 or CYP4F8 or CYP2B6 or CYP2F1 or CYP2A13 or CYP2A7 or CYP2A6 | 12038704, 10337002
MAR02057 | estrone + H+ + NADPH + O2 -> 2-hydroxyestrone + H2O + NADP+ | endoplasmic reticulum | 1.14.13.67 | CYP3A4 | 9380738, 1449532, 9380738, 1449532, 9380738, 1449532, 9380738, 1449532
MAR02059 | 2-hydroxyestrone + SAM <-> 2-methoxyestrone + H+ + SAH | endoplasmic reticulum | 2.1.1.6 | COMT or LRRC51 or TOMT | 11559542, 9380738, 11559542, 9380738, 9380738, 11559542, 11559542, 9380738
MAR02063 | 2-hydroxyestrone + H+ + H2O2 <-> estrone-2,3-semiquinone + 2 H2O | endoplasmic reticulum | 1.11.1.7, 1.11.1.8, 1.11.2.2 | MPO or TPO or PRDX6 or EPX or LPO | -
MAR02069 | 2-hydroxyestrone-1-S-glutathione <-> estrone-2,3-quinone + GSH | mitochondria | 2.5.1.18 | MGST1 or GSTO2 or GSTP1 or MGST2 or GSTT2 or GSTZ1 or GSTT2B or GSTM1 or GSTM5 or GSTM3 or MGST3 or GSTO1 or HPGDS or GSTM4 or GSTA4 or GSTA3 or GSTA5 or GSTK1 or GSTM2 or GSTA1 or GSTA2 | 9380738, 12119004, 12119004, 12119004, 12119004, 9380738, 9380738, 9380738
MAR02073 | 2-hydroxyestrone-4-S-glutathione <-> estrone-2,3-quinone + GSH | mitochondria | 2.5.1.18 | MGST1 or GSTO2 or GSTP1 or MGST2 or GSTT2 or GSTZ1 or GSTT2B or GSTM1 or GSTM5 or GSTM3 or MGST3 or GSTO1 or HPGDS or GSTM4 or GSTA4 or GSTA3 or GSTA5 or GSTK1 or GSTM2 or GSTA1 or GSTA2 | 9380738
MAR02084 | 4-hydroxyestrone-2-S-glutathione <-> estrone-3,4-quinone + GSH | mitochondria | 2.5.1.18 | MGST1 or GSTO2 or GSTP1 or MGST2 or GSTT2 or GSTZ1 or GSTT2B or GSTM1 or GSTM5 or GSTM3 or MGST3 or GSTO1 or HPGDS or GSTM4 or GSTA4 or GSTA3 or GSTA5 or GSTK1 or GSTM2 or GSTA1 or GSTA2 | 9380738, 12119004, 12119004, 12119004, 9380738, 12119004, 9380738, 9380738
MAR02096 | 17beta-estradiol-3,4-quinone + GSH <-> 4-hydroxy-17beta-estradiol-2-S-glutathione | mitochondria | 2.5.1.18 | MGST1 or GSTO2 or GSTP1 or MGST2 or GSTT2 or GSTZ1 or GSTT2B or GSTM1 or GSTM5 or GSTM3 or MGST3 or GSTO1 or HPGDS or GSTM4 or GSTA4 or GSTA3 or GSTA5 or GSTK1 or GSTM2 or GSTA1 or GSTA2 | 12119004, 9380738, 9380738, 12119004, 9380738, 12119004, 9380738, 12119004
MAR02107 | 17beta-estradiol-2,3-quinone + GSH <-> 2-hydroxy-17beta-estradiol-4-S-glutathione | mitochondria | 2.5.1.18 | MGST1 or GSTO2 or GSTP1 or MGST2 or GSTT2 or GSTZ1 or GSTT2B or GSTM1 or GSTM5 or GSTM3 or MGST3 or GSTO1 or HPGDS or GSTM4 or GSTA4 or GSTA3 or GSTA5 or GSTK1 or GSTM2 or GSTA1 or GSTA2 | 9705753
MAR02111 | 17beta-estradiol-2,3-quinone + GSH <-> 2-hydroxy-17beta-estradiol-1-S-glutathione | mitochondria | 2.5.1.18 | MGST1 or GSTO2 or GSTP1 or MGST2 or GSTT2 or GSTZ1 or GSTT2B or GSTM1 or GSTM5 or GSTM3 or MGST3 or GSTO1 or HPGDS or GSTM4 or GSTA4 or GSTA3 or GSTA5 or GSTK1 or GSTM2 or GSTA1 or GSTA2 | 9380738
MAR02070 | 2-hydroxyestrone-1-S-glutathione <-> estrone-2,3-quinone + GSH | endoplasmic reticulum | 2.5.1.18 | MGST1 or GSTO2 or GSTP1 or MGST2 or GSTT2 or GSTZ1 or GSTT2B or GSTM1 or GSTM5 or GSTM3 or MGST3 or GSTO1 or HPGDS or GSTM4 or GSTA4 or GSTA3 or GSTA5 or GSTK1 or GSTM2 or GSTA1 or GSTA2 | 9380738, 12119004, 12119004, 12119004, 12119004, 9380738, 9380738, 9380738
MAR02074 | 2-hydroxyestrone-4-S-glutathione <-> estrone-2,3-quinone + GSH | endoplasmic reticulum | 2.5.1.18 | MGST1 or GSTO2 or GSTP1 or MGST2 or GSTT2 or GSTZ1 or GSTT2B or GSTM1 or GSTM5 or GSTM3 or MGST3 or GSTO1 or HPGDS or GSTM4 or GSTA4 or GSTA3 or GSTA5 or GSTK1 or GSTM2 or GSTA1 or GSTA2 | 9380738
MAR02085 | 4-hydroxyestrone-2-S-glutathione <-> estrone-3,4-quinone + GSH | endoplasmic reticulum | 2.5.1.18 | MGST1 or GSTO2 or GSTP1 or MGST2 or GSTT2 or GSTZ1 or GSTT2B or GSTM1 or GSTM5 or GSTM3 or MGST3 or GSTO1 or HPGDS or GSTM4 or GSTA4 or GSTA3 or GSTA5 or GSTK1 or GSTM2 or GSTA1 or GSTA2 | 9380738, 12119004, 12119004, 12119004, 9380738, 12119004, 9380738, 9380738
MAR02097 | 17beta-estradiol-3,4-quinone + GSH <-> 4-hydroxy-17beta-estradiol-2-S-glutathione | endoplasmic reticulum | 2.5.1.18 | MGST1 or GSTO2 or GSTP1 or MGST2 or GSTT2 or GSTZ1 or GSTT2B or GSTM1 or GSTM5 or GSTM3 or MGST3 or GSTO1 or HPGDS or GSTM4 or GSTA4 or GSTA3 or GSTA5 or GSTK1 or GSTM2 or GSTA1 or GSTA2 | 12119004, 9380738, 9380738, 12119004, 9380738, 12119004, 9380738, 12119004
MAR02108 | 17beta-estradiol-2,3-quinone + GSH <-> 2-hydroxy-17beta-estradiol-4-S-glutathione | endoplasmic reticulum | 2.5.1.18 | MGST1 or GSTO2 or GSTP1 or MGST2 or GSTT2 or GSTZ1 or GSTT2B or GSTM1 or GSTM5 or GSTM3 or MGST3 or GSTO1 or HPGDS or GSTM4 or GSTA4 or GSTA3 or GSTA5 or GSTK1 or GSTM2 or GSTA1 or GSTA2 | 9705753
MAR02112 | 17beta-estradiol-2,3-quinone + GSH <-> 2-hydroxy-17beta-estradiol-1-S-glutathione | endoplasmic reticulum | 2.5.1.18 | MGST1 or GSTO2 or GSTP1 or MGST2 or GSTT2 or GSTZ1 or GSTT2B or GSTM1 or GSTM5 or GSTM3 or MGST3 or GSTO1 or HPGDS or GSTM4 or GSTA4 or GSTA3 or GSTA5 or GSTK1 or GSTM2 or GSTA1 or GSTA2 | 9380738
MAR02071 | 2-hydroxyestrone-1-S-glutathione <-> estrone-2,3-quinone + GSH | peroxisome | 2.5.1.18 | MGST1 or GSTO2 or GSTP1 or MGST2 or GSTT2 or GSTZ1 or GSTT2B or GSTM1 or GSTM5 or GSTM3 or MGST3 or GSTO1 or HPGDS or GSTM4 or GSTA4 or GSTA3 or GSTA5 or GSTK1 or GSTM2 or GSTA1 or GSTA2 | 9380738, 12119004, 12119004, 12119004, 12119004, 9380738, 9380738, 9380738
MAR02075 | 2-hydroxyestrone-4-S-glutathione <-> estrone-2,3-quinone + GSH | peroxisome | 2.5.1.18 | MGST1 or GSTO2 or GSTP1 or MGST2 or GSTT2 or GSTZ1 or GSTT2B or GSTM1 or GSTM5 or GSTM3 or MGST3 or GSTO1 or HPGDS or GSTM4 or GSTA4 or GSTA3 or GSTA5 or GSTK1 or GSTM2 or GSTA1 or GSTA2 | 9380738
MAR02086 | 4-hydroxyestrone-2-S-glutathione <-> estrone-3,4-quinone + GSH | peroxisome | 2.5.1.18 | MGST1 or GSTO2 or GSTP1 or MGST2 or GSTT2 or GSTZ1 or GSTT2B or GSTM1 or GSTM5 or GSTM3 or MGST3 or GSTO1 or HPGDS or GSTM4 or GSTA4 or GSTA3 or GSTA5 or GSTK1 or GSTM2 or GSTA1 or GSTA2 | 9380738, 12119004, 12119004, 12119004, 9380738, 12119004, 9380738, 9380738
MAR02098 | 17beta-estradiol-3,4-quinone + GSH <-> 4-hydroxy-17beta-estradiol-2-S-glutathione | peroxisome | 2.5.1.18 | MGST1 or GSTO2 or GSTP1 or MGST2 or GSTT2 or GSTZ1 or GSTT2B or GSTM1 or GSTM5 or GSTM3 or MGST3 or GSTO1 or HPGDS or GSTM4 or GSTA4 or GSTA3 or GSTA5 or GSTK1 or GSTM2 or GSTA1 or GSTA2 | 12119004, 9380738, 9380738, 12119004, 9380738, 12119004, 9380738, 12119004
MAR02109 | 17beta-estradiol-2,3-quinone + GSH <-> 2-hydroxy-17beta-estradiol-4-S-glutathione | peroxisome | 2.5.1.18 | MGST1 or GSTO2 or GSTP1 or MGST2 or GSTT2 or GSTZ1 or GSTT2B or GSTM1 or GSTM5 or GSTM3 or MGST3 or GSTO1 or HPGDS or GSTM4 or GSTA4 or GSTA3 or GSTA5 or GSTK1 or GSTM2 or GSTA1 or GSTA2 | 9705753
MAR02113 | 17beta-estradiol-2,3-quinone + GSH <-> 2-hydroxy-17beta-estradiol-1-S-glutathione | peroxisome | 2.5.1.18 | MGST1 or GSTO2 or GSTP1 or MGST2 or GSTT2 or GSTZ1 or GSTT2B or GSTM1 or GSTM5 or GSTM3 or MGST3 or GSTO1 or HPGDS or GSTM4 or GSTA4 or GSTA3 or GSTA5 or GSTK1 or GSTM2 or GSTA1 or GSTA2 | 9380738
MAR02089 | 17beta-estradiol-3,4-semiquinone + 2 H2O -> 4-hydroxy-17beta-estradiol + H2O2 | lysosome | 1.11.1.7, 1.11.1.8, 1.11.2.2 | MPO or TPO or PRDX6 or EPX or LPO | - Closed in the default model.
MAR02091 | 17beta-estradiol-3,4-semiquinone + O2 -> 17beta-estradiol-3,4-quinone + O2- | cytosol | - | - | 9380738, 9380738, 9380738
MAR02100 | 17beta-estradiol-2,3-semiquinone + 2 H2O <-> 2-hydroxyestradiol-17beta + H+ + H2O2 | lysosome | 1.11.1.7, 1.11.1.8, 1.11.2.2 | MPO or TPO or PRDX6 or EPX or LPO | -
MAR02102 | 17beta-estradiol-2,3-semiquinone + O2 -> 17beta-estradiol-2,3-quinone + H+ + O2- | cytosol | - | - | 9380738, 9380738, 9380738

Genes: CYP3A43, CYP2D6, CYP3A5, CYP2C18, CYP2E1, CYP2J2, CYP19A1, CYP1B1, CYP2C9, CYP2C8, CYP1A1, CYP1A2, CYP4B1, CYP2U1, CYP3A4, CYP3A7, CYP2C19, CYP2S1, CYP4F11, CYP4Z1, CYP4F12, CYP4X1, CYP4F8, CYP2B6, CYP2F1, CYP2A13, CYP2A7, CYP2A6, CYP3A7-CYP3A51P, HSD17B6, HSD17B2, HSD17B1, HSD17B7, HSD17B12, HSD17B11, HSD17B8, SULT1E1, SULT1A1, SULT1A3, ARSD, STS, ARSL, COMT, LRRC51, TOMT, MPO, TPO, PRDX6, EPX, LPO, MGST1, GSTO2, GSTP1, MGST2, GSTT2, GSTZ1, GSTT2B, GSTM1, GSTM5, GSTM3, MGST3, GSTO1, HPGDS, GSTM4, GSTA4, GSTA3, GSTA5, GSTK1, GSTM2, GSTA1, GSTA2